AGORA2 Bacillus thuringiensis serovar monterrey BGSC 4AJ1: Glycolysis/gluconeogenesis
Organism: Bacillus thuringiensis serovar monterrey BGSC 4AJ1
34 reactions and 43 genes.

1. 6-phospho-beta-glucosidase (6PHBG), EC 3.2.1.86
   H2O + Salicin 6-phosphate -> 2-(Hydroxymethyl)phenol + D-Glucose 6-phosphate  (cytosol)
   Genes: BTHUR0007_RS25815 or BTHUR0007_RS31730 or BTHUR0007_RS14325

2. alpha-D-Glucose 6-phosphate ketol-isomerase (G6PI), EC 5.3.1.9
   D-Glucose 6-phosphate <-> beta-D-glucose 6-phosphate  (cytosol)
   Genes: BTHUR0007_RS24930

3. beta-D-Glucose 6-phosphate ketol-isomerase (G6PI3), EC 5.3.1.9
   beta-D-glucose 6-phosphate <-> D-Fructose 6-phosphate  (cytosol)
   Genes: BTHUR0007_RS24930

4. Phosphofructokinase (PFK), EC 2.7.1.11
   ATP + D-Fructose 6-phosphate -> ADP + D-Fructose 1,6-bisphosphate + H+  (cytosol)
   Genes: 527022.3.798_22.peg

5. Fructose-Bisphosphate Aldolase (FBA), EC 4.1.2.13
   D-Fructose 1,6-bisphosphate <-> Dihydroxyacetone phosphate + Glyceraldehyde 3-phosphate  (cytosol)
   Genes: 527022.3.1530_5.peg

6. Triose-Phosphate Isomerase (TPI), EC 5.3.1.1
   Dihydroxyacetone phosphate <-> Glyceraldehyde 3-phosphate  (cytosol)
   Genes: 527022.3.1314_45.peg

7. glyceraldehyde-3-phosphate dehydrogenase (NADP+) irreversible (D_GLY3PRi)
   Glyceraldehyde 3-phosphate + H2O + NADP+ -> 3-Phospho-D-glycerate + 2 H+ + NADPH  (cytosol)
   Genes: BTHUR0007_RS04325

8. Phosphoglycerate Kinase (PGK), EC 2.7.2.3
   3-Phospho-D-glycerate + ATP <-> 3-Phospho-D-glyceroyl phosphate + ADP  (cytosol)
   Genes: 527022.3.1315_30.peg

9. Glyceraldehyde-3-Phosphate Dehydrogenase (GAPD), EC 1.2.1.12, 1.2.1.59
   Glyceraldehyde 3-phosphate + NAD+ + phosphate <-> 3-Phospho-D-glyceroyl phosphate + H+ + NADH  (cytosol)

10. D-Glyceraldehyde-3-phosphate:NADP+ oxidoreductase(phosphorylating) (GAPD_NADP), EC 1.2.1.13, 1.2.1.59
   Glyceraldehyde 3-phosphate + NADP+ + phosphate <-> 3-Phospho-D-glyceroyl phosphate + H+ + NADPH  (cytosol)
   Genes: 527022.3.2699_12.peg

11. Phosphoglycerate Mutase (PGM), EC 5.4.2.1, 5.4.2.11, 5.4.2.12
   D-Glycerate 2-phosphate <-> 3-Phospho-D-glycerate  (cytosol)
   Genes: 527022.3.1313_34.peg or 527022.3.5055_33.peg or 527022.3.6669_33.peg

12. Fructose-Bisphosphatase (FBP), EC 3.1.3.11
   D-Fructose 1,6-bisphosphate + H2O -> D-Fructose 6-phosphate + phosphate  (cytosol)
   Genes: 527022.3.1156_10.peg or 527022.3.1527_10.peg

13. Glucose-6-Phosphate Isomerase (PGI), EC 5.3.1.9
   D-Glucose 6-phosphate <-> D-Fructose 6-phosphate  (cytosol)
   Genes: 527022.3.1220_27.peg

14. phosphoglucomutase (PGMT2), EC 5.4.2.2
   beta D-Glucose 1-phosphate <-> beta-D-glucose 6-phosphate  (cytosol)
   Genes: BTHUR0007_RS29150

15. Salicin 6 phosphate glucohydrolase (6PHBG2), EC 3.2.1.86
   H2O + Salicin 6-phosphate -> 2-(Hydroxymethyl)phenol + beta-D-glucose 6-phosphate  (cytosol)
   Genes: BTHUR0007_RS25815 or BTHUR0007_RS31730 or BTHUR0007_RS14325

16. Arbutin 6-phosphate glucohydrolase (AB6PGH), EC 3.2.1.86
   Arbutin 6-phosphate + H2O -> D-Glucose 6-phosphate + Hydroquinone  (cytosol)
   Genes: BTHUR0007_RS25815 or BTHUR0007_RS31730 or BTHUR0007_RS14325

17. Arbutin 6-phosphate glucohydrolase (AB6PGH2), EC 3.2.1.86
   Arbutin 6-phosphate + H2O -> beta-D-glucose 6-phosphate + Hydroquinone  (cytosol)
   Genes: BTHUR0007_RS31730 or BTHUR0007_RS25815 or BTHUR0007_RS14325

18. alcohol dehydrogenase (ethanol) (ALCD2x), EC 1.1.1.1, 1.1.1.71
   Ethanol + NAD+ <-> Acetaldehyde + H+ + NADH  (cytosol)
   Genes: BTHUR0007_RS30245 or BTHUR0007_RS22250 or BTHUR0007_RS10625 or BTHUR0007_RS12530

19. Aldehyde Dehydrogenase (Acetaldehyde, NAD) (ALDD2x), EC 1.2.1.3, 1.2.1.5
   Acetaldehyde + H2O + NAD+ -> Acetate + 2 H+ + NADH  (cytosol)
   Genes: BTHUR0007_RS06135 or BTHUR0007_RS16875

20. Acetyl Coenzyme A Synthetase (ACS), EC 6.2.1.1
   Acetate + ATP + CoA -> Acetyl-CoA + AMP + Diphosphate  (cytosol)
   Genes: BTHUR0007_RS22480

21. pyruvate dehydrogenase (dihydrolipoamide) reversible (PDHbr), EC 2.3.1.12
   S-Acetyldihydrolipoamide + CoA <-> Acetyl-CoA + dihydrolipoamide  (cytosol)
   Genes: BTHUR0007_RS19450 or BTHUR0007_RS13040

22. pyruvate dehydrogenase (dihydrolipoamide dehydrogenase) (PDHc), EC 1.8.1.4
   dihydrolipoamide + NAD+ -> H+ + lipoamide + NADH  (cytosol)
   Genes: BTHUR0007_RS20450 or BTHUR0007_RS19445 or BTHUR0007_RS13035

23. Thiamin diphosphate carboxylase (THMPPC)
   Acetaldehyde + Thiamine diphosphate <-> Hydroxy ethyl Thiamin diphosphate  (cytosol)
   Genes: BTHUR0007_RS11615

24. aldehyde dehydrogenase D glyceraldehyde NAD (ALDD8x)
   D-Glyceraldehyde + H2O + NAD+ -> D-glycerate + 2 H+ + NADH  (cytosol)
   Genes: BTHUR0007_RS16875 or BTHUR0007_RS06135

25. 6-phospho-beta-glucosidase (BGLA1), EC 3.2.1.86
   6-Phospho-beta-D-glucosyl-(1,4)-D-glucose + H2O -> D-Glucose 6-phosphate + D-glucose  (cytosol)
   Genes: BTHUR0007_RS25815 or BTHUR0007_RS31730 or BTHUR0007_RS14325

26. aldose 1-epimerase (glucose), reversible (GALM1r), EC 5.1.3.3
   beta D-glucose <-> D-glucose  (cytosol)
   Genes: BTHUR0007_RS28370

27. Hexokinase (D-Glucose:ATP) (HEX1), EC 2.7.1.1, 2.7.1.2
   ATP + D-glucose -> ADP + D-Glucose 6-phosphate + H+  (cytosol)
   Genes: BTHUR0007_RS21120

28. Enolase (ENO), EC 4.2.1.11
   D-Glycerate 2-phosphate <-> H2O + Phosphoenolpyruvate  (cytosol)
   Genes: 527022.3.1312_3.peg

29. Pyruvate Kinase (PYK), EC 2.7.1.40
   ADP + H+ + Phosphoenolpyruvate -> ATP + Pyruvate  (cytosol)
   Genes: 527022.3.5984_36.peg or 527022.3.799_36.peg

30. L-Lactate Dehydrogenase (LDH_L), EC 1.1.1.27
   L-lactate + NAD+ <-> H+ + NADH + Pyruvate  (cytosol)
   Genes: BTHUR0007_RS23975 or BTHUR0007_RS14780 or BTHUR0007_RS09040 or BTHUR0007_RS24390

31. fructose-1-phosphate kinase (FRUK), EC 2.7.1.56
   ATP + D-Fructose 1-phosphate -> ADP + D-Fructose 1,6-bisphosphate + H+  (cytosol)
   Genes: unknown gene and BTHUR0007_RS18200

32. glucose-1-phosphate adenylyltransferase (GLGC), EC 2.7.7.27
   ATP + D-Glucose 1-phosphate + H+ -> ADP alpha-D-glucoside(2-) + Diphosphate  (cytosol)
   Genes: BTHUR0007_RS23985 and BTHUR0007_RS23990

33. ATPD-glucose 6-phosphotransferase (HEXb), EC 2.7.1.1
   ATP + beta D-glucose -> ADP + beta-D-glucose 6-phosphate + H+  (cytosol)
   Genes: BTHUR0007_RS21120

34. Phosphofructokinase (PFK_2), EC 2.7.1.11
   ATP + D-Tagatose 6-phosphate -> ADP + H+ + D-Tagatose 1,6-biphosphate  (cytosol)
   Genes: (BTHUR0007_RS18200 and unknown gene) or BTHUR0007_RS22905

Genes: BTHUR0007_RS25815, BTHUR0007_RS31730, BTHUR0007_RS14325, BTHUR0007_RS22480, BTHUR0007_RS30245, BTHUR0007_RS22250, BTHUR0007_RS10625, BTHUR0007_RS12530, BTHUR0007_RS06135, BTHUR0007_RS16875, BTHUR0007_RS04325, 527022.3.1312_3.peg, 527022.3.1530_5.peg, 527022.3.1156_10.peg, 527022.3.1527_10.peg, BTHUR0007_RS18200, BTHUR0007_RS24930, BTHUR0007_RS28370, 527022.3.2699_12.peg, BTHUR0007_RS23985, BTHUR0007_RS23990, BTHUR0007_RS21120, BTHUR0007_RS23975, BTHUR0007_RS14780, BTHUR0007_RS09040, BTHUR0007_RS24390, BTHUR0007_RS19450, BTHUR0007_RS13040, BTHUR0007_RS20450, BTHUR0007_RS19445, BTHUR0007_RS13035, 527022.3.798_22.peg, BTHUR0007_RS22905, 527022.3.1220_27.peg, 527022.3.1315_30.peg, 527022.3.1313_34.peg, 527022.3.5055_33.peg, 527022.3.6669_33.peg, BTHUR0007_RS29150, 527022.3.5984_36.peg, 527022.3.799_36.peg, BTHUR0007_RS11615, 527022.3.1314_45.peg